Lreu_final_refined (Lactobacillus_reuteri_MM41A_GEM): Methionine Metabolism
Organism: Limosilactobacillus reuteri
14 reactions and 19 genes.
The model file names no subsystems; reactions are grouped by the subsystem or pathway that their identifiers have in BiGG, VMH, KEGG or MetaCyc, so a group may be only a fragment of its pathway.

1. Homoserine O trans acetylase (HSERTA), EC 2.3.1.31
   Acetyl-CoA + L-Homoserine <-> O Acetyl L homoserine + CoA  (cytosol)
   Genes: MBLCLPDI_01947
   Rhea 13703, 13704; KEGG R01776; MetaNetX MNXR100736

2. O-Acetyl-L-homoserine acetate-lyase (adding methanethiol) (AHSERL2), EC 2.5.1.49
   O Acetyl L homoserine + Hydrogen sulfide <-> Acetate + H+ + L-Homocysteine  (cytosol)
   Genes: MBLCLPDI_02039
   Rhea 27822, 27824; KEGG R01287; MetaNetX MNXR95631

3. Cystathionine beta synthase (CYSTS), EC 4.2.1.22
   L-Homocysteine + L-Serine -> L-Cystathionine + H2O  (cytosol)
   Genes: MBLCLPDI_01711
   Rhea 10113, 10114; KEGG R01290; MetaNetX MNXR97019

4. Cystathionine g lyase (CYSTGL), EC 4.4.1.1
   L-Cystathionine + H2O -> 2-Oxobutanoate + L-Cysteine + Ammonium  (cytosol)
   Genes: lp_3517_missing or MBLCLPDI_00320
   Rhea 14008, 14006; KEGG R01001; MetaNetX MNXR97012

5. O-succinylhomoserine lyase (L-cysteine) (SHSL1), EC 2.5.1.48
   L-Cysteine + O-Succinyl-L-homoserine -> L-Cystathionine + H+ + Succinate  (cytosol)
   Genes: MBLCLPDI_00320
   Rhea 20399, 20397; KEGG R03260; MetaNetX MNXR104380

6. Cystathionine b-lyase (CYSTL), EC 4.4.1.8
   L-Cystathionine + H2O -> L-Homocysteine + Ammonium + Pyruvate  (cytosol)
   Genes: (MBLCLPDI_00320 or (b3008_missing or MBLCLPDI_02078)) or (MBLCLPDI_00320 or lp_3517_missing)
   Rhea 13965, 13966; KEGG R01286; MetaNetX MNXR96469

7. Homocysteine S-methyltransferase (HCYSMT), EC 2.1.1.10, 2.1.1.-
   S-Adenosyl-L-methionine + L-Homocysteine -> S-Adenosyl-L-homocysteine + H+ + L-Methionine  (cytosol)
   Genes: MBLCLPDI_00667 or MBLCLPDI_01170
   Rhea 21823, 21820; KEGG R00650; MetaNetX MNXR100577

8. S-adenosylhomocysteine nucleosidase (AHCYSNS), EC 3.2.2.9
   S-Adenosyl-L-homocysteine + H2O -> Adenine + S-Ribosyl-L-homocysteine  (cytosol)
   Genes: MBLCLPDI_00684
   Rhea 17805, 17806; KEGG R00194; MetaNetX MNXR95625

9. Methionine adenosyltransferase (METAT), EC 2.5.1.6
   ATP + H2O + L-Methionine -> S-Adenosyl-L-methionine + Phosphate + Diphosphate  (cytosol)
   Genes: MBLCLPDI_01433
   Rhea 21081, 21083; KEGG R00177; MetaNetX MNXR101407

10. Methionine g lyase (METGL), EC 4.4.1.11
   H2O + L-Methionine -> 2-Oxobutanoate + Methanethiol + Ammonium  (cytosol)
   Genes: MBLCLPDI_00320
   Rhea 23801, 23803; KEGG R00654; MetaNetX MNXR101474

11. 5-methyltetrahydropteroyltriglutamate-homocysteine S-methyltransferase (MHPGLUT), EC 2.1.1.14
   L-Homocysteine + 5-Methyltetrahydropteroyltri-L-glutamate -> Tetrahydropteroyltri-L-glutamate + L-Methionine  (cytosol)
   Genes: MBLCLPDI_02035 or MBLCLPDI_01208
   Rhea 21197, 21198; KEGG R04405; MetaNetX MNXR101555

12. Homoserine O-succinyltransferase (HSST), EC 2.3.1.46
   L-Homoserine + Succinyl-CoA -> CoA + O-Succinyl-L-homoserine  (cytosol)
   Genes: MBLCLPDI_01947
   Rhea 22008, 22011; KEGG R01777; MetaNetX MNXR100741

13. L-methionine-S-oxide reductase (METSOXR1), EC 1.8.4.11, 1.8.4.14, 1.8.4.13
   L-Methionine Sulfoxide + Reduced thioredoxin -> H2O + L-Methionine + Oxidized thioredoxin  (cytosol)
   Genes: (b3551_missing and b2582_missing) or (b2582_missing and MBLCLPDI_01332) or (b3781_missing and MBLCLPDI_01332) or (b3551_missing and b3781_missing)
   KEGG R07608, R07606; MetaNetX MNXR101484

14. L-methionine-R-sulfoxide reductase (METSOXR2), EC 1.8.4.11, 1.8.4.14, 1.8.4.13
   L-methionine-R-sulfoxide + Reduced thioredoxin -> H2O + L-Methionine + Oxidized thioredoxin  (cytosol)
   Genes: (b1832_missing and b3781_missing) or (b2582_missing and MBLCLPDI_00204) or (b3781_missing and MBLCLPDI_00204) or (b1832_missing and b2582_missing)
   KEGG R07608, R07606; MetaNetX MNXR101484